De Novo Triacylglycerol Biosynthesis TG(20:3(5Z,8Z,11Z)/15:0/22:5(4Z,7Z,10Z,13Z,16Z)) (SMP0023017, PW023892)

Organism: Homo sapiens
Category: Metabolite Pathway / Metabolic

Description:
A triglyceride (TG, triacylglycerol, TAG, or triacylglyceride) is an ester derived from glycerol and three fatty acids. Triglycerides are the main constituents of body fat in humans and other animals, as well as vegetable fat. They are also present in the blood to enable the bidirectional transference of adipose fat and blood glucose from the liver, and are a major component of human skin oils. (Wikipedia) De novo biosynthesis of triglycerides is also known as the phosphatidic acid pathway, and it is mainly associated with the liver and adipose tissue. All membrane-localized enzymes are coloured dark green in the image. First, dihydroxyacetone phosphate (or glycerone phosphate) from glycolysis is used by the cytosolic enzyme glycerol-3-phosphate dehydrogenase [NAD(+)] to synthesize sn-glycerol 3-phosphate. Second, the mitochondrial outer membrane enzyme glycerol-3-phosphate acyltransferase esterifies an acyl-group to the sn-1 position of sn-glycerol 3-phosphate to form 1-acyl-sn-glycerol 3-phosphate (lysophosphatidic acid or LPA). The next three steps are localized to the endoplasmic reticulum membrane. The enzyme 1-acyl-sn-glycerol-3-phosphate acyltransferase converts LPA into phosphatidic acid (1,2-diacyl-sn-glycerol 3-phosphate) by esterifying an acyl-group to the sn-2 position of the glycerol backbone. Next, magnesium-dependent phosphatidate phosphatase catalyzes the conversion of phosphatidic acid into diacylglycerol. Last, the enzyme diacylglycerol O-acyltransferase synthesizes triacylglycerol from diacylglycerol and a fatty acyl-CoA.

Proteins:
Glycerol-3-phosphate acyltransferase 1, mitochondrial (GPAM, Q9HCL2); Glycerol-3-phosphate dehydrogenase [NAD(+)], cytoplasmic (GPD1, P21695); 1-acyl-sn-glycerol-3-phosphate acyltransferase alpha (AGPAT1, Q99943); Diacylglycerol O-acyltransferase 1 (DGAT1, O75907); Phosphatidate phosphatase LPIN1 (LPIN1, Q14693)

Metabolites:
Coenzyme A; DG(20:3(5Z,8Z,11Z)/15:0/0:0); Dihydroxyacetone phosphate; Glycerol 3-phosphate; Hydrogen Ion; LPA(20:3(5Z,8Z,11Z)/0:0); Meadoyl-CoA; NAD; NADH; Osbondoyl-CoA; PA(20:3(5Z,8Z,11Z)/15:0); Pentadecanoyl-CoA; Phosphate; TG(20:3(5Z,8Z,11Z)/15:0/22:5(4Z,7Z,10Z,13Z,16Z)); Water

Reactions and transport:
1. NADH + Dihydroxyacetone phosphate + Hydrogen Ion => NAD + Glycerol 3-phosphate; catalyst: Glycerol-3-phosphate dehydrogenase [NAD(+)], cytoplasmic (GPD1)
2. Meadoyl-CoA + Glycerol 3-phosphate => Coenzyme A + LPA(20:3(5Z,8Z,11Z)/0:0); catalyst: Glycerol-3-phosphate acyltransferase 1, mitochondrial (GPAM)
3. Pentadecanoyl-CoA + LPA(20:3(5Z,8Z,11Z)/0:0) => Coenzyme A + PA(20:3(5Z,8Z,11Z)/15:0); catalyst: 1-acyl-sn-glycerol-3-phosphate acyltransferase alpha (AGPAT1)
4. Water + PA(20:3(5Z,8Z,11Z)/15:0) => DG(20:3(5Z,8Z,11Z)/15:0/0:0) + Phosphate; catalyst: Phosphatidate phosphatase LPIN1 (LPIN1)
5. Osbondoyl-CoA + DG(20:3(5Z,8Z,11Z)/15:0/0:0) => Coenzyme A + TG(20:3(5Z,8Z,11Z)/15:0/22:5(4Z,7Z,10Z,13Z,16Z)); catalyst: Diacylglycerol O-acyltransferase 1 (DGAT1)

Linked pathways:
Glycolysis via Dihydroxyacetone phosphate

References:
PMID 18238778, PMID 21873652, PMID 16214399, PMID 8944226, PMID 24549054, PMID 7772607, PMID 14702039, PMID 17974005